One subsystem of Path2Models BMID000000140300, a genome-scale metabolic model of Streptococcus pneumoniae (strain 670-6B): 15 reactions and 26 genes.
The model assigns no subsystems; reactions are grouped by the KEGG pathway of their KEGG reaction, so a group may be only a fragment of its pathway. Arrows are two-way because the pipeline did not curate directions.

reaction | equation | compartment | EC | gene rule | PMID
acetyl-CoA:phosphate acetyltransferase | CoA + acetyl phosphate(2-) <=> acetyl-CoA(4-) + phosphate | intracellular | 2.3.1.8 | SP670_1239 or MetaCyc_GHX7_1234_MONOMER | -
Acetyl-CoA:carbon-dioxide ligase (ADP-forming) | H(+) + malonyl-CoA(5-) + ADP + phosphate <=> acetyl-CoA(4-) + ATP + bicarbonate | intracellular | 6.4.1.2 | SP670_0497 or SP670_0499 or SP670_0500 or SP670_0501 | -
pyruvate:ferredoxin 2-oxidoreductase (CoA-acetylating) | H(+) + CO(2) + reduced ferredoxin + acetyl-CoA(4-) <=> CoA + oxidized ferredoxin + pyruvate | intracellular | 1.2.7.-, 1.2.7.1 | SP670_0325 or SP670_0537 or SP670_1108 or SP670_1109 or SP670_1110 or SP670_1111 | -
2-oxoglutarate:ferredoxin oxidoreductase (decarboxylating) | 2 H(+) + CO(2) + 2 reduced ferredoxin + succinyl-CoA(5-) <=> CoA + 2 oxidized ferredoxin + 2-oxoglutarate | intracellular | 1.2.7.3 | SP670_1111 | -
ATP:pyruvate,water phosphotransferase | H2O + pyruvate + ATP <=> 2 H(+) + AMP + phosphoenolpyruvate + phosphate | intracellular | 2.7.9.2 | SP670_1424 | -
phosphate:oxaloacetate carboxy-lyase (adding phosphate;phosphoenolpyruvate-forming) | H(+) + oxaloacetate + phosphate <=> CO(2) + H2O + phosphoenolpyruvate | intracellular | 4.1.1.31 | SP670_1271 | -
ATP:acetate phosphotransferase | acetyl phosphate(2-) + ADP <=> acetate + ATP | intracellular | 2.7.2.1, 2.7.2.15 | SP670_2123 or MetaCyc_GHX7_2153_MONOMER | -
5-methyltetrahydrofolate:NAD+ oxidoreductase | H(+) + NADH(2-) + (6R)-5,10-methylenetetrahydrofolate <=> 5-methyltetrahydrofolate(2-) + NAD(+) | intracellular | 1.5.1.20 | SP670_0650 or MetaCyc_GHX7_650_MONOMER | -
(S)-malate:NAD+ oxidoreductase | H(+) + NADH(2-) + oxaloacetate <=> NAD(+) + (S)-malate | intracellular | 1.1.1.299, 1.1.1.37, 1.1.1.38 | MetaCyc_GHX7_1055_MONOMER | -
(S)-malate hydro-lyase (fumarate-forming) | H2O + fumarate(2-) <=> (S)-malate | intracellular | 4.2.1.2 | - | -
5,10-methylenetetrahydrofolate:NADP+ oxidoreductase | (6R)-5,10-methylenetetrahydrofolate + NADP(+) <=> (6R)-5,10-methenyltetrahydrofolate + NADPH | intracellular | 1.5.1.5 | SP670_1500 or MetaCyc_GHX7_1495_MONOMER | -
5,10-Methenyltetrahydrofolate 5-hydrolase (decyclizing) | H2O + (6R)-5,10-methenyltetrahydrofolate <=> H(+) + 10-formyltetrahydrofolate(2-) | intracellular | 3.5.4.9, 6.3.4.3 | SP670_1500 or MetaCyc_GHX7_1495_MONOMER | -
Formate:tetrahydrofolate ligase (ADP-forming) | ATP + formate + (6S)-5,6,7,8-tetrahydrofolate <=> 10-formyltetrahydrofolate(2-) + ADP + phosphate | intracellular | 3.5.4.9, 6.3.4.3 | SP670_1050 or SP670_0126 or SP670_0128 or MetaCyc_GHX7_1046_MONOMER | -
(S)-3-Hydroxybutanoyl-CoA hydro-lyase | H2O + crotonoyl-CoA(4-) <=> (S)-3-hydroxybutanoyl-CoA(4-) | intracellular | 4.2.1.-, 4.2.1.116, 4.2.1.17, 4.2.1.55 | MetaCyc_GHX7_489_MONOMER | -
citrate hydro-lyase (cis-aconitate-forming) | H2O + cis-aconitate(3-) <=> citrate | intracellular | 4.2.1.3, 4.2.1.4 | - | -

Genes: SP670_1239, MetaCyc_GHX7_1234_MONOMER, SP670_2123, MetaCyc_GHX7_2153_MONOMER, SP670_1271, SP670_0497, SP670_0499, SP670_0500, SP670_0501, SP670_0650, MetaCyc_GHX7_650_MONOMER, SP670_1500, MetaCyc_GHX7_1495_MONOMER, SP670_1050, SP670_0126, SP670_0128, MetaCyc_GHX7_1046_MONOMER, SP670_0325, SP670_0537, SP670_1108, SP670_1109, SP670_1110, SP670_1111, SP670_1424, MetaCyc_GHX7_489_MONOMER, MetaCyc_GHX7_1055_MONOMER

Subsystem: Carbon fixation pathways in prokaryotes